Bacteroides_vulgatus (ChildrenGutMicrobialGEMs): genome-scale metabolic model of an organism that the file does not name

The model has 1075 reactions, 1014 metabolites and 0 genes. Metabolites by compartment: cytosol 947, extracellular 67.

Subsystems (reactions, genes):
- Reactions with no subsystem: 413, 0
- Exchange and demand reactions: 74, 0
- Pyrimidine metabolism: 57, 0
- Purine metabolism: 52, 0
- Porphyrin and chlorophyll metabolism: 40, 0
- Fatty acid biosynthesis: 32, 0
- Glycine, serine and threonine metabolism: 21, 0
- Arginine and proline metabolism: 19, 0
- Alanine, aspartate and glutamate metabolism: 18, 0
- Lipopolysaccharide biosynthesis: 18, 0
- Phenylalanine, tyrosine and tryptophan biosynthesis: 17, 0
- Pentose and glucuronate interconversions: 15, 0
- Folate biosynthesis: 15, 0
- Histidine metabolism: 14, 0
- Glycolysis / Gluconeogenesis: 14, 0
- Ubiquinone and other terpenoid-quinone biosynthesis: 13, 0
- Pentose phosphate pathway: 13, 0
- Amino sugar and nucleotide sugar metabolism: 13, 0
- Cysteine and methionine metabolism: 12, 0
- Vitamin B6 metabolism: 12, 0
- Terpenoid backbone biosynthesis: 12, 0
- Galactose metabolism: 11, 0
- Nicotinate and nicotinamide metabolism: 11, 0
- Pantothenate and CoA biosynthesis: 11, 0
- Riboflavin metabolism: 9, 0
- Valine, leucine and isoleucine biosynthesis: 9, 0
- Fructose and mannose metabolism: 9, 0
- One carbon pool by folate: 9, 0
- Pyruvate metabolism: 8, 0
- Citrate cycle (TCA cycle): 7, 0
- Lysine biosynthesis: 7, 0
- Streptomycin biosynthesis: 6, 0
- Glyoxylate and dicarboxylate metabolism: 6, 0
- Thiamine metabolism: 6, 0
- Peptidoglycan biosynthesis: 6, 0
- Propanoate metabolism: 6, 0
- Starch and sucrose metabolism: 6, 0
- Valine, leucine and isoleucine degradation: 5, 0
- Butanoate metabolism: 4, 0
- Nitrogen metabolism: 4, 0
- D-Glutamine and D-glutamate metabolism: 3, 0
- Methane metabolism: 3, 0
- Biotin metabolism: 3, 0
- Taurine and hypotaurine metabolism: 2, 0
- Lysine degradation: 2, 0
- Aminobenzoate degradation: 2, 0
- D-Alanine metabolism: 2, 0
- Inositol phosphate metabolism: 2, 0
- beta-Alanine metabolism: 2, 0
- Glycerophospholipid metabolism: 2, 0
- Glycerolipid metabolism: 2, 0
- Phosphonate and phosphinate metabolism: 2, 0
- Glutathione metabolism: 2, 0
- Carbon fixation in photosynthetic organisms: 2, 0
- Phenylalanine metabolism: 2, 0
- Benzoate degradation: 1, 0
- Tryptophan metabolism: 1, 0
- Carbon metabolism: 1, 0
- Butirosin and neomycin biosynthesis: 1, 0
- Carbon fixation pathways in prokaryotes: 1, 0
- Styrene degradation: 1, 0
- Tropane, piperidine and pyridine alkaloid biosynthesis: 1, 0
- Toluene degradation: 1, 0

Biomass reaction GramNegativeBiomass auto biomass: 0.211073 L-Threonine + 0.50987 Glycine + 40.1102 ATP + 0.0135894 dCTP + 0.00309647 CoA + 0.246697 L-Arginine + 0.0184545 TTP + 0.127801 L-Methionine + 35.5403 H2O + 0.427934 L-Alanine + 0.00309647 ACP + 0.00309647 NADP + 0.00309647 Pyridoxal phosphate + 0.00309647 Mg + 0.00309647 Menaquinone 8 + 0.135407 GTP + 0.00309647 NAD + 0.00309647 Riboflavin + 0.219088 L-Glutamate + 0.0135894 dGTP + 0.200831 L-Aspartate + 0.285438 L-Lysine + 0.00309647 Spermidine + 0.179456 L-Serine + 0.0841036 CTP + 0.184355 L-Proline + 0.0761465 L-Cysteine + 0.00309647 Ubiquinone-8 + 0.219088 L-Glutamine + 0.0184545 dATP + 0.00309647 GSH + 0.375389 L-Leucine + 0.120677 L-Tyrosine + 0.00309647 Sulfate + 0.00309647 Tetrahydrofolate + 0.00309647 K+ + 0.00309647 S-Adenosyl-L-methionine + Protein biosynthesis + 0.00309647 5-Methyltetrahydrofolate + 0.0908319 UTP + 0.00309647 10-Formyltetrahydrofolate + DNA replication + 0.00309647 Co2+ + 0.00309647 FAD + 0.200831 L-Asparagine + 0.010648 Isoheptadecanoylcardiolipin (B. subtilis) + 0.010648 Diisoheptadecanoylphosphatidylglycerol + 0.0250106 Bactoprenyl diphosphate + 0.010648 Dianteisoheptadecanoylphosphatidylglycerol + 0.010648 Anteisoheptadecanoylcardiolipin (B. subtilis) + 0.0472019 L-Tryptophan + 0.00309647 Calomide + 0.00309647 TPP + RNA transcription + 0.241799 L-Isoleucine + 0.154519 L-Phenylalanine + 0.010648 Dianteisoheptadecanoylphosphatidylethanolamine + 0.00309647 2-Demethylmenaquinone 8 + 0.0792636 L-Histidine + 0.00309647 Fe2+ + 0.00309647 Cl- + 0.00309647 Mn2+ + 0.010648 Diisoheptadecanoylphosphatidylethanolamine + 0.010648 phosphatidylethanolamine dioctadecanoyl + 0.00309647 Zn2+ + 0.352233 L-Valine + 0.00309647 Cu2+ + 0.010648 Stearoylcardiolipin (B. subtilis) + 0.010648 Phosphatidylglycerol dioctadecanoyl + 0.00309647 Putrescine + 0.00309647 fe3 + 0.0250106 core oligosaccharide lipid A + 0.0250106 Peptidoglycan polymer (n subunits) + 0.00309647 Siroheme + 0.00309647 Ca2+ + 0.00309647 Heme => 0.484606 PPi + 40 H+ + 40 ADP + 39.9969 Phosphate + 0.00309647 Dimethylbenzimidazole + 0.00309647 Cobinamide + 0.0250106 Peptidoglycan polymer (n-1 subunits) + 0.00309647 apo-ACP + Biomass